Unassigned in Streptococcus mutans 24
Subsystem of AGORA2 Streptococcus mutans 24, a genome-scale metabolic model of Streptococcus mutans 24, version 2.01. It holds 4 reactions and 9 genes.

1. Oxaloacetate Decarboxylase, EC 1.1.1.38, 1.1.1.40, 4.1.1.-, 4.1.1.3
   H+ + Oxaloacetate → CO2 + Pyruvate  (cytosol)
   Genes: SMU99_RS02920 or SMU99_RS02950 or SMU99_RS02945 or (SMU99_RS01560 or WP_019321222.1)

2. ATP:(R)-Glycerate 3-Phosphotransferase Ec:2.7.1.31
   ATP + D-glycerate → 3-Phospho-D-glycerate + ADP + H+  (cytosol)
   Genes: (WP_002309318.1 or SMU99_RS01870) or SMU99_RS01640

3. Isocitrate:NADP+ Oxidoreductase (Decarboxylating) Ec:1.1.1.42
   Isocitrate + NADP+ ⇌ oxalatosuccinate(3-) + H+ + NADPH  (cytosol)
   Genes: SMU99_RS07445

4. Oxalosuccinate:NADP+ Oxidoreductase (Decarboxylating) Ec:1.1.1.42
   oxalatosuccinate(3-) + H+ → 2-Oxoglutarate + CO2  (cytosol)
   Genes: SMU99_RS07445

Genes: SMU99_RS02920, SMU99_RS02950, SMU99_RS02945, SMU99_RS01560, WP_019321222.1, SMU99_RS07445, WP_002309318.1, SMU99_RS01870, SMU99_RS01640